1507806.50 (emmamglass/PATHGENN): Ubiquinone and other terpenoid-quinone biosynthesis
Organism: Campylobacter fetus subsp. testudinum
16 reactions and 23 genes.
The model file names no subsystems; reactions are grouped by the subsystem or pathway that their identifiers have in BiGG, VMH, KEGG or MetaCyc, so a group may be only a fragment of its pathway.
Identifiers like camz:CVIC12175_0625 are KEGG genes, often of other species, which seem to stand in for this genome's matching genes.

1. R05614, EC 2.1.1.64
   2-Octaprenyl-3-methyl-5-hydroxy-6-methoxy-1,4-benzoquinone + S-Adenosyl-L-methionine ⇌ S-Adenosyl-homocysteine + Ubiquinone-8 + 3 H+  (cytosol)
   Genes: camz:CVIC12175_0625 or blau:DQQ01_10870 or cff:CFF8240_1609 or ant:Arnit_2548 or cvo:CVOL_0041 or loki:Lokiarch_15550 or egm:AYC65_00615 or apm:HIMB5_00011460

2. S-Adenosyl-L-Methionine:3-(All-Trans-Octaprenyl)Benzene-1,2-Diol 2-O-Methyltransferase, EC 2.1.1.222
   2-Octaprenyl-6-hydroxyphenol + S-Adenosyl-L-methionine ⇌ 2-Octaprenyl-6-methoxyphenol + S-Adenosyl-homocysteine + H+  (cytosol)
   Genes: camz:CVIC12175_0625 or blau:DQQ01_10870 or cff:CFF8240_1609 or ant:Arnit_2548 or cvo:CVOL_0041 or loki:Lokiarch_15550 or egm:AYC65_00615 or apm:HIMB5_00011460

3. S-Adenosyl-L-Methionine:3-Polyprenylcatechol 1-O-Methyltransferase;, EC 2.1.1.-, 2.1.1.222
   3-Polyprenylcatechol + S-Adenosyl-L-methionine ⇌ 2-Polyprenyl-6-methoxyphenol + S-Adenosyl-homocysteine + H+  (cytosol)
   Genes: camz:CVIC12175_0625 or blau:DQQ01_10870 or cff:CFF8240_1609 or ant:Arnit_2548 or cvo:CVOL_0041 or loki:Lokiarch_15550 or egm:AYC65_00615 or apm:HIMB5_00011460

4. R08781, EC 2.1.1.114, 2.1.1.64
   2-Polyprenyl-3-methyl-5-hydroxy-6-methoxy-1,4-benzoquinone + S-Adenosyl-L-methionine ⇌ Q + S-Adenosyl-homocysteine  (cytosol)
   Genes: camz:CVIC12175_0625 or blau:DQQ01_10870 or cff:CFF8240_1609 or ant:Arnit_2548 or cvo:CVOL_0041 or loki:Lokiarch_15550 or egm:AYC65_00615 or apm:HIMB5_00011460

5. R08774, EC 2.1.1.201
   2-Polyprenyl-6-methoxy-1,4-benzoquinone + S-Adenosyl-L-methionine ⇌ 2-Polyprenyl-3-methyl-6-methoxy-1,4-benzoquinone + S-Adenosyl-homocysteine + H+  (cytosol)
   Genes: aoe:Clos_1084 or crs:FQB35_03005 or fsi:Flexsi_2324 or cia:BEN51_02290 or nwa:Nwat_0856 or splk:AV944_06470 or camp:CFT03427_0263

6. S-Adenosyl-L-Methione:Demethylmenaquinone Methyltransferase, EC 2.1.1.163
   2dmmq7 + S-Adenosyl-L-methionine ⇌ mql7 + S-Adenosyl-homocysteine + H+  (cytosol)
   Genes: aoe:Clos_1084 or crs:FQB35_03005 or fsi:Flexsi_2324 or cia:BEN51_02290 or nwa:Nwat_0856 or splk:AV944_06470 or camp:CFT03427_0263

7. S-adenosyl-L-methione:demethylmenaquinol methyltransferase, EC 2.1.1.163
   Demethylmenaquinol + S-Adenosyl-L-methionine ⇌ Menaquinol + S-Adenosyl-homocysteine + H+  (cytosol)
   Genes: aoe:Clos_1084 or crs:FQB35_03005 or fsi:Flexsi_2324 or cia:BEN51_02290 or nwa:Nwat_0856 or splk:AV944_06470 or camp:CFT03427_0263

8. Nadh:Menaquinone Oxidoreductase, EC 1.6.5.2
   NADH + H+ + mql7 ⇌ NAD + Menaquinol  (cytosol)
   Genes: bcz:BCE33L3128

9. rxn03397_c, EC 2.1.1.201
   2-Octaprenyl-6-methoxy-1,4-benzoquinone + S-Adenosyl-L-methionine → 2-Octaprenyl-3-methyl-6-methoxy-1,4-benzoquinone + S-Adenosyl-homocysteine + H+  (cytosol)
   Genes: aoe:Clos_1084 or crs:FQB35_03005 or fsi:Flexsi_2324 or cia:BEN51_02290 or nwa:Nwat_0856 or splk:AV944_06470 or camp:CFT03427_0263

10. rxn04674, EC 2.1.1.163
   Demethylphylloquinone + S-Adenosyl-L-methionine → Vitamin K1 + S-Adenosyl-homocysteine + H+  (cytosol)
   Genes: aoe:Clos_1084 or crs:FQB35_03005 or fsi:Flexsi_2324 or cia:BEN51_02290 or nwa:Nwat_0856 or splk:AV944_06470 or camp:CFT03427_0263

11. R08588, EC 1.21.-.-
   Dehypoxanthine futalosine → Cyclic de-hypoxanthine futalosine + 2 H+  (cytosol)
   Genes: aar:Acear_0509 or camp:CFT03427_0795

12. 4-hydroxy-3-polyprenylbenzoate carboxy-lyase, EC 4.1.1.-
   2-Polyprenylphenol + CO2 ⇌ 4-Hydroxy-3-polyprenylbenzoate + H+  (cytosol)
   Genes: camp:CFT03427_0594 or camp:CFT03427_1614

13. Polyisopentenylpyrolinate:4-hydroxybenzoate nonaprenyltransferase, EC 2.5.1.-, 2.5.1.39
   Polyprenyl diphosphate + 4-Hydroxybenzoate ⇌ PPi + H+ + 4-Hydroxy-3-polyprenylbenzoate  (cytosol)
   Genes: camp:CFT03427_0225

14. Tyrosine Transaminase, EC 2.6.1.1, 2.6.1.5, 2.6.1.57
   L-Tyrosine + 2-Oxoglutarate ⇌ L-Glutamate + p-hydroxyphenylpyruvate  (cytosol)
   Genes: cfp:CR44_01385 or camp:CFT03427_0893

15. All-Trans-Octaprenyl-Diphosphate:4-Hydroxybenzoate 3-Octaprenyltransferase, EC 2.5.1.-, 2.5.1.39
   4-Hydroxybenzoate + Farnesylfarnesylgeraniol → 3-Octaprenyl-4-hydroxybenzoate + PPi + H+  (cytosol)
   Genes: camp:CFT03427_0225

16. chorismate pyruvate-lyase (4-hydroxybenzoate-forming), EC 4.1.3.40
   Pyruvate + 4-Hydroxybenzoate → Chorismate  (cytosol)

Genes: camz:CVIC12175_0625, blau:DQQ01_10870, cff:CFF8240_1609, ant:Arnit_2548, cvo:CVOL_0041, loki:Lokiarch_15550, egm:AYC65_00615, apm:HIMB5_00011460, aoe:Clos_1084, crs:FQB35_03005, fsi:Flexsi_2324, cia:BEN51_02290, nwa:Nwat_0856, splk:AV944_06470, camp:CFT03427_0263, bcz:BCE33L3128, aar:Acear_0509, camp:CFT03427_0795, camp:CFT03427_0594, camp:CFT03427_1614, cfp:CR44_01385, camp:CFT03427_0893, camp:CFT03427_0225